A KEGG organism pathway
Organism: Haemophilus influenzae F3031 (nontypeable) (Prokaryotes > Bacteria > other Gammaproteobacteria > Haemophilus)
Derived from the reference map by orthology, which does not show that the pathway is active here.

Reactions
- sn-Glycerol 3-phosphate => 1-Acyl-sn-glycerol 3-phosphate. sn-Glycerol 3-phosphate + Acyl-CoA <=> 1-Acyl-sn-glycerol 3-phosphate + CoA (R00851, EC 2.3.1.15). Catalysed by glycerol-3-phosphate O-acyltransferase: HIBPF_15610.
- 1-Acyl-sn-glycerol 3-phosphate => Phosphatidate. Phosphatidate + CoA <=> 1-Acyl-sn-glycerol 3-phosphate + Acyl-CoA (R02241, EC 2.3.1.51). Catalysed by 1-acyl-sn-glycerol-3-phosphate acyltransferase: HIBPF_15750.
- Acyl phosphate + sn-Glycerol 3-phosphate => 1-Acyl-sn-glycerol 3-phosphate. Acyl phosphate + sn-Glycerol 3-phosphate <=> 1-Acyl-sn-glycerol 3-phosphate + Orthophosphate (R12241, EC 2.3.1.275). Catalysed by acyl phosphate:glycerol-3-phosphate acyltransferase: HIBPF_02100.
- 1,2-Diacyl-sn-glycerol => Phosphatidate. ATP + 1,2-Diacyl-sn-glycerol <=> ADP + Phosphatidate (R02240, EC 2.7.1.107). Catalysed by diacylglycerol kinase (ATP): HIBPF_02850.

This pathway is Glycerolipid metabolism - Haemophilus influenzae F3031 (nontypeable).
KEGG pathway hif00561
Class: Metabolism > Lipid metabolism
